One subsystem of blankName (QuantitativeBiology/ai-hackathon-humangem), a genome-scale metabolic model of Homo sapiens: 16 reactions and 20 genes.

- H2O + O2 + spermine → 3-amino-propanal + H2O2 + spermidine in the cytosol. spermidine:oxygen oxidoreductase (spermidine-forming) (EC 1.5.3.17), encoded by SMOX.
- 3-amino-propanal + H2O + NADP+ → beta-alanine + 2 H+ + NADPH in the cytosol. MAR04079 (EC 1.2.1.3), encoded by ALDH3A2 or ALDH2 or ALDH1B1 or ALDH9A1 or ALDH7A1.
- ATP + beta-alanine + histidine → AMP + carnosine + H+ + PPi in the cytosol. L-histidine:beta-alanine ligase (ADP-forming) (EC 6.3.2.11), encoded by CARNS1. PMID 448355, 487087.
- carnosine + H2O → beta-alanine + histidine in the cytosol. Nalpha-(beta-alanyl)-L-histidine hydrolase (EC 3.4.13.3, 3.4.13.20), encoded by CNDP2 or CNDP1. PMID 2334521, 4026801.
- 3-amino-propanal + H2O + NAD+ → beta-alanine + 2 H+ + NADH in the cytosol. MAR07993 (EC 1.2.1.3), encoded by ALDH3A2 or ALDH2 or ALDH1B1 or ALDH9A1 or ALDH7A1.
- H2O + O2 + spermidine → 1,3-diaminopropane + 4-aminobutanal + H2O2 in the cytosol. spermidine:(acceptor) oxidoreductase, no gene assigned.
- 1,3-diaminopropane + H2O + O2 → 3-amino-propanal + H+ + H2O2 + NH3 in the cytosol. MAR07992 (EC 1.4.3.6, 1.4.3.21, 1.4.3.22), encoded by AOC1 or AOC3 or AOC2. PMID 15035803, 8920635, 9653080.
- 4-aminobutanal + H2O + NAD+ → 4-aminobutyrate + 2 H+ + NADH in the cytosol. 4-aminobutanal:NAD+ 1-oxidoreductase (EC 1.2.1.19), encoded by ALDH9A1.
- aspartate + H+ → beta-alanine + CO2 in the cytosol. L-aspartate 1-carboxy-lyase (beta-alanine-forming) (EC 4.1.1.11, 4.1.1.15), encoded by GAD1 or GAD2. PMID 10411630, 12887686, 1516767, 2878977, 6387051, 6707648.
- 3-oxopropanoate + glutamate ⇌ AKG + beta-alanine in the mitochondria. beta-alanine:2-oxoglutarate aminotransferase (EC 2.6.1.55, 2.6.1.19), encoded by ABAT. PMID 10447691, 23842, 3113494, 3132542, 4154214, 4719123, 7851425.
- 3-ureidopropionate + H+ + H2O → beta-alanine + CO2 + NH3 in the cytosol. 3-ureidopropanoate amidohydrolase (EC 3.5.1.6), encoded by UPB1. PMID 10542323, 15638804, 3678231.
- 4-aminobutanal + H2O + NAD+ → 4-aminobutyrate + 2 H+ + NADH in the mitochondria. 4-aminobutanal:NAD+ 1-oxidoreductase (EC 1.2.1.3, 1.2.1.19), encoded by ALDH3A2 or ALDH2 or ALDH1B1 or ALDH9A1 or ALDH7A1. PMID 2925663, 8155713, 8269919, 8786138, 9417993.
- acrylyl-CoA + H2O ⇌ 3-hydroxypropionyl-CoA in the mitochondria. 3-Hydroxypropionyl-CoA hydro-lyase (EC 4.2.1.17), encoded by ECHS1. PMID 10671535.
- H2O + 3-hydroxypropionyl-CoA → CoA + H+ + hydracrylate in the cytosol. 3-Hydroxyisobutyryl-Coenzyme A Hydrolase (EC 3.1.2.4), encoded by HIBCH. PMID 8824301.
- H2O + NAD+ + 3-amino-propanal → beta-alanine + 2 H+ + NADH in the mitochondria. Beta-Aminopropion Aldehyde:NAD+ Oxidoreductase, Mitochondrial (EC 1.5.1.12), encoded by ALDH2 or ALDH1B1 or ALDH4A1.
- H2O + acrylyl-CoA → 3-hydroxypropionyl-CoA in the peroxisome. Propenoyl Coenzyme A Hydrolase, Peroxisomal (EC 4.2.1.17), encoded by EHHADH. PMID 8188243.

Genes: SMOX, ALDH3A2, ALDH2, ALDH1B1, ALDH9A1, ALDH7A1, GAD1, GAD2, ABAT, UPB1, CARNS1, CNDP2, CNDP1, ECHS1, AOC1, AOC3, AOC2, HIBCH, ALDH4A1, EHHADH

Subsystem: Beta-alanine metabolism